A KEGG organism pathway
Organism: Streptomyces aurantiacus (Prokaryotes > Bacteria > Actinomycetota > Streptomyces) (part 1 of 10)
Derived from the reference map by orthology, which does not show that the pathway is active here.

Reaction sequence 1 (genes listed for only part of it)
(1) Palmitoyl-CoA <=> trans-Hexadec-2-enoyl-CoA. Palmitoyl-CoA + FAD <=> trans-Hexadec-2-enoyl-CoA + FADH2 (R01279, EC 1.3.3.6, 1.3.8.7, 1.3.8.8). Catalysed by acyl-CoA oxidase: GCM10017557_33380; acyl-CoA dehydrogenase: GCM10017557_65860; long-chain-acyl-CoA dehydrogenase: GCM10017557_11780, GCM10017557_53070.
(2) trans-Hexadec-2-enoyl-CoA <=> (S)-3-Hydroxyhexadecanoyl-CoA. (S)-3-Hydroxyhexadecanoyl-CoA <=> trans-Hexadec-2-enoyl-CoA + H2O (R04738, EC 4.2.1.17). Catalysed by enoyl-CoA hydratase: GCM10017557_24560; 3-hydroxyacyl-CoA dehydrogenase / enoyl-CoA hydratase / 3-hydroxybutyryl-CoA epimerase: GCM10017557_11760.
(3) (S)-3-Hydroxyhexadecanoyl-CoA <=> 3-Oxopalmitoyl-CoA. (S)-3-Hydroxyhexadecanoyl-CoA + NAD+ <=> 3-Oxopalmitoyl-CoA + NADH + H+ (R04737, EC 1.1.1.35). Catalysed by 3-hydroxyacyl-CoA dehydrogenase / enoyl-CoA hydratase / 3-hydroxybutyryl-CoA epimerase: GCM10017557_11760.
(4) 3-Oxopalmitoyl-CoA <=> Tetradecanoyl-CoA + Acetyl-CoA. Tetradecanoyl-CoA + Acetyl-CoA <=> CoA + 3-Oxopalmitoyl-CoA (R03991, EC 2.3.1.16). Catalysed by acetyl-CoA acyltransferase: fadA5 (GCM10017557_58220), atoB (GCM10017557_61940), GCM10017557_18260.
(5) Tetradecanoyl-CoA <=> trans-Tetradec-2-enoyl-CoA. Tetradecanoyl-CoA + FAD <=> trans-Tetradec-2-enoyl-CoA + FADH2 (R03990, EC 1.3.3.6, 1.3.8.7, 1.3.8.8). Catalysed by acyl-CoA oxidase: GCM10017557_33380; acyl-CoA dehydrogenase: GCM10017557_65860; long-chain-acyl-CoA dehydrogenase: GCM10017557_11780, GCM10017557_53070.
(6) trans-Tetradec-2-enoyl-CoA <=> (S)-3-Hydroxytetradecanoyl-CoA. (S)-3-Hydroxytetradecanoyl-CoA <=> trans-Tetradec-2-enoyl-CoA + H2O (R04740, EC 4.2.1.17). Catalysed by enoyl-CoA hydratase: GCM10017557_24560; 3-hydroxyacyl-CoA dehydrogenase / enoyl-CoA hydratase / 3-hydroxybutyryl-CoA epimerase: GCM10017557_11760.
(7) (S)-3-Hydroxytetradecanoyl-CoA <=> 3-Oxotetradecanoyl-CoA. (S)-3-Hydroxytetradecanoyl-CoA + NAD+ <=> 3-Oxotetradecanoyl-CoA + NADH (R04739, EC 1.1.1.35). Catalysed by 3-hydroxyacyl-CoA dehydrogenase / enoyl-CoA hydratase / 3-hydroxybutyryl-CoA epimerase: GCM10017557_11760.
(8) 3-Oxotetradecanoyl-CoA <=> Lauroyl-CoA + Acetyl-CoA. Lauroyl-CoA + Acetyl-CoA <=> CoA + 3-Oxotetradecanoyl-CoA (R03858, EC 2.3.1.16). Catalysed by acetyl-CoA acyltransferase: fadA5, atoB, GCM10017557_18260.
(9) Lauroyl-CoA <=> 2-trans-Dodecenoyl-CoA. Lauroyl-CoA + FAD <=> 2-trans-Dodecenoyl-CoA + FADH2 (R03857, EC 1.3.3.6, 1.3.8.7, 1.3.8.8). Catalysed by acyl-CoA oxidase: GCM10017557_33380; acyl-CoA dehydrogenase: GCM10017557_65860; long-chain-acyl-CoA dehydrogenase: GCM10017557_11780, GCM10017557_53070.
(10) 2-trans-Dodecenoyl-CoA <=> (S)-3-Hydroxydodecanoyl-CoA. (S)-3-Hydroxydodecanoyl-CoA <=> 2-trans-Dodecenoyl-CoA + H2O (R04170, EC 4.2.1.17). Catalysed by enoyl-CoA hydratase: GCM10017557_24560; 3-hydroxyacyl-CoA dehydrogenase / enoyl-CoA hydratase / 3-hydroxybutyryl-CoA epimerase: GCM10017557_11760.
(11) (S)-3-Hydroxydodecanoyl-CoA <=> 3-Oxododecanoyl-CoA. (S)-3-Hydroxydodecanoyl-CoA + NAD+ <=> 3-Oxododecanoyl-CoA + NADH + H+ (R04741, EC 1.1.1.35). Catalysed by 3-hydroxyacyl-CoA dehydrogenase / enoyl-CoA hydratase / 3-hydroxybutyryl-CoA epimerase: GCM10017557_11760.
(12) 3-Oxododecanoyl-CoA <=> Decanoyl-CoA + Acetyl-CoA. Decanoyl-CoA + Acetyl-CoA <=> CoA + 3-Oxododecanoyl-CoA (R04742, EC 2.3.1.16). Catalysed by acetyl-CoA acyltransferase: fadA5, atoB, GCM10017557_18260.
(13) Decanoyl-CoA <=> trans-Dec-2-enoyl-CoA. Decanoyl-CoA + FAD <=> trans-Dec-2-enoyl-CoA + FADH2 (R04754, EC 1.3.3.6, 1.3.8.7, 1.3.8.8). Catalysed by acyl-CoA oxidase: GCM10017557_33380; acyl-CoA dehydrogenase: GCM10017557_65860; long-chain-acyl-CoA dehydrogenase: GCM10017557_11780, GCM10017557_53070.
(14) trans-Dec-2-enoyl-CoA <=> (S)-Hydroxydecanoyl-CoA. (S)-Hydroxydecanoyl-CoA <=> trans-Dec-2-enoyl-CoA + H2O (R04744, EC 4.2.1.17). Catalysed by enoyl-CoA hydratase: GCM10017557_24560; 3-hydroxyacyl-CoA dehydrogenase / enoyl-CoA hydratase / 3-hydroxybutyryl-CoA epimerase: GCM10017557_11760.
(15) (S)-Hydroxydecanoyl-CoA <=> 3-Oxodecanoyl-CoA. Reaction R04743. No gene is listed for this step.
(16) 3-Oxodecanoyl-CoA <=> Octanoyl-CoA + Acetyl-CoA. Octanoyl-CoA + Acetyl-CoA <=> CoA + 3-Oxodecanoyl-CoA (R03778, EC 2.3.1.16). Catalysed by acetyl-CoA acyltransferase: fadA5, atoB, GCM10017557_18260.
(17) Octanoyl-CoA <=> trans-Oct-2-enoyl-CoA. Octanoyl-CoA + FAD <=> trans-Oct-2-enoyl-CoA + FADH2 (R03777, EC 1.3.3.6, 1.3.8.7, 1.3.8.8). Catalysed by acyl-CoA oxidase: GCM10017557_33380; acyl-CoA dehydrogenase: GCM10017557_65860; long-chain-acyl-CoA dehydrogenase: GCM10017557_11780, GCM10017557_53070.
(18) trans-Oct-2-enoyl-CoA <=> (S)-3-Hydroxyoctanoyl-CoA. (S)-3-Hydroxyoctanoyl-CoA <=> trans-Oct-2-enoyl-CoA + H2O (R04746, EC 4.2.1.17). Catalysed by enoyl-CoA hydratase: GCM10017557_24560; 3-hydroxyacyl-CoA dehydrogenase / enoyl-CoA hydratase / 3-hydroxybutyryl-CoA epimerase: GCM10017557_11760.
(19) (S)-3-Hydroxyoctanoyl-CoA <=> 3-Oxooctanoyl-CoA. (S)-3-Hydroxyoctanoyl-CoA + NAD+ <=> 3-Oxooctanoyl-CoA + NADH + H+ (R04745, EC 1.1.1.35). Catalysed by 3-hydroxyacyl-CoA dehydrogenase / enoyl-CoA hydratase / 3-hydroxybutyryl-CoA epimerase: GCM10017557_11760.
(20) 3-Oxooctanoyl-CoA <=> Hexanoyl-CoA + Acetyl-CoA. Hexanoyl-CoA + Acetyl-CoA <=> CoA + 3-Oxooctanoyl-CoA (R04747, EC 2.3.1.16). Catalysed by acetyl-CoA acyltransferase: fadA5, atoB, GCM10017557_18260.
(21) Hexanoyl-CoA <=> trans-Hex-2-enoyl-CoA. Hexanoyl-CoA + FAD <=> trans-Hex-2-enoyl-CoA + FADH2 (R04751, EC 1.3.3.6, 1.3.8.7, 1.3.8.8). Catalysed by acyl-CoA oxidase: GCM10017557_33380; acyl-CoA dehydrogenase: GCM10017557_65860; long-chain-acyl-CoA dehydrogenase: GCM10017557_11780, GCM10017557_53070.
(22) trans-Hex-2-enoyl-CoA <=> (S)-Hydroxyhexanoyl-CoA. (S)-Hydroxyhexanoyl-CoA <=> trans-Hex-2-enoyl-CoA + H2O (R04749, EC 4.2.1.17). Catalysed by enoyl-CoA hydratase: GCM10017557_24560; 3-hydroxyacyl-CoA dehydrogenase / enoyl-CoA hydratase / 3-hydroxybutyryl-CoA epimerase: GCM10017557_11760.
(23) (S)-Hydroxyhexanoyl-CoA <=> 3-Oxohexanoyl-CoA. (S)-Hydroxyhexanoyl-CoA + NAD+ <=> 3-Oxohexanoyl-CoA + NADH + H+ (R04748, EC 1.1.1.35). Catalysed by 3-hydroxyacyl-CoA dehydrogenase / enoyl-CoA hydratase / 3-hydroxybutyryl-CoA epimerase: GCM10017557_11760.
(24) 3-Oxohexanoyl-CoA <=> Butanoyl-CoA + Acetyl-CoA. Acetyl-CoA + Butanoyl-CoA <=> CoA + 3-Oxohexanoyl-CoA (R01177, EC 2.3.1.16, 2.3.1.9). Catalysed by acetyl-CoA C-acetyltransferase: GCM10017557_11770, GCM10017557_25210, GCM10017557_32010, fadA5, atoB, atoB (GCM10017557_76150); acetyl-CoA acyltransferase: fadA5, atoB, GCM10017557_18260.
(25) Butanoyl-CoA <=> Crotonoyl-CoA. Butanoyl-CoA + FAD <=> FADH2 + Crotonoyl-CoA (R01175, EC 1.3.3.6, 1.3.8.7). Catalysed by acyl-CoA oxidase: GCM10017557_33380; acyl-CoA dehydrogenase: GCM10017557_65860.
(26) Crotonoyl-CoA <=> (S)-3-Hydroxybutanoyl-CoA. (S)-3-Hydroxybutanoyl-CoA <=> Crotonoyl-CoA + H2O (R03026, EC 4.2.1.17). Catalysed by enoyl-CoA hydratase: GCM10017557_24560; 3-hydroxyacyl-CoA dehydrogenase / enoyl-CoA hydratase / 3-hydroxybutyryl-CoA epimerase: GCM10017557_11760.
(27) (S)-3-Hydroxybutanoyl-CoA <=> Acetoacetyl-CoA. (S)-3-Hydroxybutanoyl-CoA + NAD+ <=> Acetoacetyl-CoA + NADH + H+ (R01975, EC 1.1.1.35). Catalysed by 3-hydroxyacyl-CoA dehydrogenase / enoyl-CoA hydratase / 3-hydroxybutyryl-CoA epimerase: GCM10017557_11760.
(28) Acetoacetyl-CoA <=> Acetyl-CoA. 2 Acetyl-CoA <=> CoA + Acetoacetyl-CoA (R00238, EC 2.3.1.16, 2.3.1.9). Catalysed by acetyl-CoA C-acetyltransferase: GCM10017557_11770, GCM10017557_25210, GCM10017557_32010, fadA5, atoB; acetyl-CoA acyltransferase: fadA5, atoB, GCM10017557_18260.

Reaction sequence 2
(1) Acetyl-CoA + Oxaloacetate <=> Citrate. Citrate + CoA <=> Acetyl-CoA + H2O + Oxaloacetate (R00351, EC 2.3.3.1). Catalysed by citrate synthase: GCM10017557_20750, GCM10017557_20760, GCM10017557_36700, GCM10017557_53750.
(2) Citrate <=> Isocitrate. Citrate <=> cis-Aconitate + H2O (R01325, EC 4.2.1.3). Catalysed by aconitate hydratase A / 2-methylisocitrate dehydratase: GCM10017557_18490. Then: Isocitrate <=> cis-Aconitate + H2O (R01900, EC 4.2.1.3). Catalysed by aconitate hydratase A / 2-methylisocitrate dehydratase: GCM10017557_18490. Alternatively: Citrate <=> Isocitrate (R01324, EC 4.2.1.3). Catalysed by aconitate hydratase A / 2-methylisocitrate dehydratase: GCM10017557_18490.
(3) Isocitrate <=> 2-Oxoglutarate. Isocitrate + NADP+ <=> Oxalosuccinate + NADPH + H+ (R01899, EC 1.1.1.42). Catalysed by isocitrate dehydrogenase: GCM10017557_75430. Then: Oxalosuccinate <=> 2-Oxoglutarate + CO2 (R00268, EC 1.1.1.42). Catalysed by isocitrate dehydrogenase: GCM10017557_75430. Alternatively: Isocitrate + NADP+ <=> 2-Oxoglutarate + CO2 + NADPH + H+ (R00267, EC 1.1.1.42). Catalysed by isocitrate dehydrogenase: GCM10017557_75430.
(4) 2-Oxoglutarate + Enzyme N6-(lipoyl)lysine => [Dihydrolipoyllysine-residue succinyltransferase] S-succinyldihydrolipoyllysine. 2-Oxoglutarate + Thiamin diphosphate <=> 3-Carboxy-1-hydroxypropyl-ThPP + CO2 (R00621, EC 1.2.4.2). Catalysed by multifunctional 2-oxoglutarate metabolism enzyme: kgd (GCM10017557_26170). Then: 3-Carboxy-1-hydroxypropyl-ThPP + Enzyme N6-(lipoyl)lysine <=> [Dihydrolipoyllysine-residue succinyltransferase] S-succinyldihydrolipoyllysine + Thiamin diphosphate (R03316, EC 1.2.4.2). Catalysed by multifunctional 2-oxoglutarate metabolism enzyme: kgd. Alternatively: 2-Oxoglutarate + Enzyme N6-(lipoyl)lysine <=> [Dihydrolipoyllysine-residue succinyltransferase] S-succinyldihydrolipoyllysine + CO2 (R01700, EC 1.2.4.2). Catalysed by multifunctional 2-oxoglutarate metabolism enzyme: kgd.
(5) [Dihydrolipoyllysine-residue succinyltransferase] S-succinyldihydrolipoyllysine => Succinyl-CoA + Enzyme N6-(dihydrolipoyl)lysine. Succinyl-CoA + Enzyme N6-(dihydrolipoyl)lysine <=> CoA + [Dihydrolipoyllysine-residue succinyltransferase] S-succinyldihydrolipoyllysine (R02570, EC 2.3.1.61). Catalysed by multifunctional 2-oxoglutarate metabolism enzyme: kgd.
(6) Enzyme N6-(dihydrolipoyl)lysine <=> Enzyme N6-(lipoyl)lysine. Enzyme N6-(dihydrolipoyl)lysine + NAD+ <=> Enzyme N6-(lipoyl)lysine + NADH + H+ (R07618, EC 1.8.1.4). Catalysed by dihydrolipoyl dehydrogenase: GCM10017557_60220.
* Alternative to steps 4-5: 2-Oxoglutarate <=> Succinyl-CoA. 2 Reduced ferredoxin + Succinyl-CoA + CO2 + 2 H+ <=> 2 Oxidized ferredoxin + 2-Oxoglutarate + CoA (R01197, EC 1.2.7.11, 1.2.7.3). Catalysed by 2-oxoglutarate/2-oxoacid ferredoxin oxidoreductase subunit alpha: GCM10017557_48700; 2-oxoglutarate/2-oxoacid ferredoxin oxidoreductase subunit beta: GCM10017557_48690.
(7) Succinyl-CoA <=> Succinate. ATP + Succinate + CoA <=> ADP + Orthophosphate + Succinyl-CoA (R00405, EC 6.2.1.5). Catalysed by succinyl-CoA synthetase alpha subunit: GCM10017557_13190, GCM10017557_30980; succinyl-CoA synthetase beta subunit: sucC2 (GCM10017557_13200), sucC1 (GCM10017557_30990).
(8) Succinate <=> Fumarate. Quinone + Succinate <=> Hydroquinone + Fumarate (R02164, EC 1.3.5.1). Catalysed by succinate dehydrogenase flavoprotein subunit: sdhA (GCM10017557_08800), sdhA (GCM10017557_28030), GCM10017557_30320; succinate dehydrogenase iron-sulfur subunit: GCM10017557_08790, GCM10017557_28040, GCM10017557_30330; succinate dehydrogenase cytochrome b subunit: GCM10017557_08810, GCM10017557_30300; succinate dehydrogenase membrane anchor subunit: GCM10017557_30310.
(9) Fumarate <=> (S)-Malate. (S)-Malate <=> Fumarate + H2O (R01082, EC 4.2.1.2). Catalysed by fumarate hydratase, class I: GCM10017557_28530; fumarate hydratase, class II: fumC (GCM10017557_28540).
(10) (S)-Malate <=> Oxaloacetate. (S)-Malate + NAD+ <=> Oxaloacetate + NADH + H+ (R00342, EC 1.1.1.37). Catalysed by malate dehydrogenase: mdh (GCM10017557_30840).

Reaction sequence 3
(1) beta-D-Glucose 6-phosphate <=> D-Glucono-1,5-lactone 6-phosphate. beta-D-Glucose 6-phosphate + NADP+ <=> D-Glucono-1,5-lactone 6-phosphate + NADPH + H+ (R02736, EC 1.1.1.363, 1.1.1.49). Catalysed by glucose-6-phosphate 1-dehydrogenase: GCM10017557_12690, zwf (GCM10017557_63090). Alternatively: beta-D-Glucose 6-phosphate + NAD+ <=> D-Glucono-1,5-lactone 6-phosphate + NADH + H+ (R10907, EC 1.1.1.363). Catalysed by glucose-6-phosphate 1-dehydrogenase: GCM10017557_12690, zwf.
(2) D-Glucono-1,5-lactone 6-phosphate <=> 6-Phospho-D-gluconate. D-Glucono-1,5-lactone 6-phosphate + H2O <=> 6-Phospho-D-gluconate (R02035, EC 3.1.1.31). Catalysed by 6-phosphogluconolactonase: pgl (GCM10017557_63070); 6-phosphogluconolactonase: GCM10017557_73460.
(3) 6-Phospho-D-gluconate <=> D-Ribulose 5-phosphate. 6-Phospho-D-gluconate + NADP+ <=> D-Ribulose 5-phosphate + CO2 + NADPH + H+ (R01528, EC 1.1.1.44). Catalysed by 6-phosphogluconate dehydrogenase: GCM10017557_09170, GCM10017557_12720, GCM10017557_41930. Alternatively: 6-Phospho-D-gluconate + NAD+ <=> D-Ribulose 5-phosphate + CO2 + NADH + H+ (R10221, EC 1.1.1.343). Catalysed by 6-phosphogluconate dehydrogenase: GCM10017557_09170, GCM10017557_12720, GCM10017557_41930.
(4) D-Ribulose 5-phosphate <=> D-Xylulose 5-phosphate (R01529, EC 5.1.3.1). Catalysed by ribulose-phosphate 3-epimerase: rpe (GCM10017557_68540).
(5) From the product of step 3: D-Ribulose 5-phosphate <=> D-Ribose 5-phosphate. D-Ribose 5-phosphate <=> D-Ribulose 5-phosphate (R01056, EC 5.3.1.6). Catalysed by ribose 5-phosphate isomerase B: GCM10017557_02970, GCM10017557_17880, GCM10017557_55080.
(6) D-Ribose 5-phosphate + D-Xylulose 5-phosphate <=> Sedoheptulose 7-phosphate + D-Glyceraldehyde 3-phosphate. Sedoheptulose 7-phosphate + D-Glyceraldehyde 3-phosphate <=> D-Ribose 5-phosphate + D-Xylulose 5-phosphate (R01641, EC 2.2.1.1). Catalysed by transketolase: GCM10017557_12670, GCM10017557_13960, GCM10017557_63110.
(7) Sedoheptulose 7-phosphate + D-Glyceraldehyde 3-phosphate <=> D-Erythrose 4-phosphate + D-Fructose 6-phosphate (R08575, EC 2.2.1.2). Catalysed by transaldolase: tal1 (GCM10017557_12680), tal2 (GCM10017557_63100).
(8) D-Erythrose 4-phosphate + D-Xylulose 5-phosphate <=> D-Fructose 6-phosphate + D-Glyceraldehyde 3-phosphate. D-Fructose 6-phosphate + D-Glyceraldehyde 3-phosphate <=> D-Erythrose 4-phosphate + D-Xylulose 5-phosphate (R01067, EC 2.2.1.1). Catalysed by transketolase: GCM10017557_12670, GCM10017557_13960, GCM10017557_63110.
(9) D-Fructose 6-phosphate <=> alpha-D-Glucose 6-phosphate. alpha-D-Glucose 6-phosphate <=> D-Fructose 6-phosphate (R13199, EC 5.3.1.9). Catalysed by glucose-6-phosphate isomerase: pgi1 (GCM10017557_12710), pgi2 (GCM10017557_63060).
(10) alpha-D-Glucose 6-phosphate <=> beta-D-Glucose 6-phosphate (R02739, EC 5.3.1.9). Catalysed by glucose-6-phosphate isomerase: pgi1, pgi2.

Reaction sequence 4
(1) L-Proline <=> L-Prolyl-[pcp]. L-Proline + Peptidyl-carrier protein + ATP <=> L-Prolyl-[pcp] + AMP + Diphosphate (R06746, EC 6.2.1.53). Catalysed by L-proline---[L-prolyl-carrier protein] ligase: GCM10017557_78140, GCM10017557_82750; peptidyl carrier protein: GCM10017557_78160.
(2) L-Prolyl-[pcp] <=> Pyrrole-2-carbonyl-[pcp]. L-Prolyl-[pcp] + 2 Electron-transferring flavoprotein <=> Pyrrole-2-carbonyl-[pcp] + 2 Reduced electron-transferring flavoprotein (R06747, EC 1.3.8.14). Catalysed by L-prolyl-PCP dehydrogenase: GCM10017557_78270, GCM10017557_82740.
(3) Pyrrole-2-carbonyl-[pcp] <=> Pyrrolyl-2-carboxyl-S-[acyl-carrier protein]. Pyrrole-2-carbonyl-[pcp] + Acyl-carrier protein <=> Pyrrolyl-2-carboxyl-S-[acyl-carrier protein] + Peptidyl-carrier protein (R11665, EC 2.3.1.-). Catalysed by beta-ketoacyl ACP synthase: GCM10017557_78280.
(4) Pyrrolyl-2-carboxyl-S-[acyl-carrier protein] <=> 4-Hydroxy-2,2'-bipyrrole-5-methanol. Pyrrolyl-2-carboxyl-S-[acyl-carrier protein] + Malonyl-CoA + L-Serine <=> 4-Hydroxy-2,2'-bipyrrole-5-methanol + CoA + Acyl-carrier protein + 2 CO2 + H2O (R11667). Catalysed by 4-hydroxy-2,2'-bipyrrole-5-methanol synthase: GCM10017557_78150.
(5) 4-Hydroxy-2,2'-bipyrrole-5-methanol <=> 4-Hydroxy-2,2'-bipyrrole-5-carbaldehyde. 4-Hydroxy-2,2'-bipyrrole-5-methanol + NADP+ <=> 4-Hydroxy-2,2'-bipyrrole-5-carbaldehyde + NADPH + H+ (R11668). Catalysed by 4-hydroxy-2,2'-bipyrrole-5-methanol dehydrogenase: GCM10017557_78240. Alternatively: 4-Hydroxy-2,2'-bipyrrole-5-methanol + NAD+ <=> 4-Hydroxy-2,2'-bipyrrole-5-carbaldehyde + NADH + H+ (R11669). Catalysed by 4-hydroxy-2,2'-bipyrrole-5-methanol dehydrogenase: GCM10017557_78240.
(6) 4-Hydroxy-2,2'-bipyrrole-5-carbaldehyde <=> 4-Methoxy-2,2'-bipyrrole-5-carbaldehyde. 4-Hydroxy-2,2'-bipyrrole-5-carbaldehyde + S-Adenosyl-L-methionine <=> 4-Methoxy-2,2'-bipyrrole-5-carbaldehyde + S-Adenosyl-L-homocysteine (R11670, EC 2.1.1.-). Catalysed by 4-hydroxy-2,2'-bipyrrole-5-carbaldehyde O-methyltransferase: GCM10017557_78110.
(7) New starting compound: Dodecanoyl-[acyl-carrier protein] <=> Dodecanoic acid. Dodecanoyl-[acyl-carrier protein] + H2O <=> Acyl-carrier protein + Dodecanoic acid (R04014, EC 3.1.2.14, 3.1.2.21). Catalysed by thioesterase: GCM10017557_78120.
(8) Dodecanoic acid <=> 4-Keto-2-undecylpyrroline. Dodecanoic acid + Malonyl-CoA + Glycine <=> 4-Keto-2-undecylpyrroline + 2 H2O + 2 CO2 + CoA (R11664). Catalysed by polyketide synthase: GCM10017557_78130.
(9) 4-Keto-2-undecylpyrroline <=> 2-Undecylpyrrole. 4-Keto-2-undecylpyrroline + NADPH + H+ <=> 2-Undecylpyrrole + NADP+ + H2O (R11663). Catalysed by oxidoreductase: GCM10017557_78130. Alternatively: 4-Keto-2-undecylpyrroline + NADH + H+ <=> 2-Undecylpyrrole + NAD+ + H2O (R11666). Catalysed by oxidoreductase: GCM10017557_78130.
(10) 4-Methoxy-2,2'-bipyrrole-5-carbaldehyde + 2-Undecylpyrrole <=> Undecylprodigiosin. 4-Methoxy-2,2'-bipyrrole-5-carbaldehyde + 2-Undecylpyrrole + ATP <=> Undecylprodigiosin + ADP + Orthophosphate (R11673). Catalysed by prodigiosin/undecylprodigiosin synthetase: GCM10017557_78100.

Reaction sequence 5
(1) Pyruvate <=> (S)-2-Acetolactate. (S)-2-Acetolactate + CO2 <=> 2 Pyruvate (R00226, EC 2.2.1.6). Catalysed by acetolactate synthase I/II/III large subunit: GCM10017557_23660, GCM10017557_53130, ilvB (GCM10017557_73360); acetolactate synthase I/III small subunit: ilvH (GCM10017557_23650).
(2) (S)-2-Acetolactate <=> 3-Hydroxy-3-methyl-2-oxobutanoic acid (R05071, EC 1.1.1.86). Catalysed by ketol-acid reductoisomerase: ilvC1 (GCM10017557_23640).
(3) 3-Hydroxy-3-methyl-2-oxobutanoic acid => (R)-2,3-Dihydroxy-3-methylbutanoate. (R)-2,3-Dihydroxy-3-methylbutanoate + NADP+ <=> 3-Hydroxy-3-methyl-2-oxobutanoic acid + NADPH + H+ (R04440, EC 1.1.1.86). Catalysed by ketol-acid reductoisomerase: ilvC1.
* Alternative to steps 2-3: (S)-2-Acetolactate => (R)-2,3-Dihydroxy-3-methylbutanoate. (R)-2,3-Dihydroxy-3-methylbutanoate + NADP+ <=> (S)-2-Acetolactate + NADPH + H+ (R04439, EC 1.1.1.86). Catalysed by ketol-acid reductoisomerase: ilvC1.
(4) (R)-2,3-Dihydroxy-3-methylbutanoate <=> 3-Methyl-2-oxobutanoic acid. (R)-2,3-Dihydroxy-3-methylbutanoate <=> 3-Methyl-2-oxobutanoic acid + H2O (R04441, EC 4.2.1.9). Catalysed by dihydroxy-acid dehydratase: GCM10017557_08000, ilvD (GCM10017557_47010).
(5) 3-Methyl-2-oxobutanoic acid <=> L-Valine. L-Valine + 2-Oxoglutarate <=> 3-Methyl-2-oxobutanoic acid + L-Glutamate (R01214, EC 2.6.1.42). Catalysed by branched-chain amino acid aminotransferase: ilvE (GCM10017557_23480), GCM10017557_67800.
(6) New starting compound: 2-Oxobutanoate <=> (S)-2-Aceto-2-hydroxybutanoate. Pyruvate + 2-Oxobutanoate <=> (S)-2-Aceto-2-hydroxybutanoate + CO2 (R08648, EC 2.2.1.6). Catalysed by acetolactate synthase I/II/III large subunit: GCM10017557_23660, GCM10017557_53130, ilvB; acetolactate synthase I/III small subunit: ilvH.
(7) (S)-2-Aceto-2-hydroxybutanoate <=> (R)-3-Hydroxy-3-methyl-2-oxopentanoate (R05069, EC 1.1.1.86). Catalysed by ketol-acid reductoisomerase: ilvC1.
(8) (R)-3-Hydroxy-3-methyl-2-oxopentanoate => (R)-2,3-Dihydroxy-3-methylpentanoate. (R)-2,3-Dihydroxy-3-methylpentanoate + NADP+ <=> (R)-3-Hydroxy-3-methyl-2-oxopentanoate + NADPH + H+ (R05068, EC 1.1.1.86). Catalysed by ketol-acid reductoisomerase: ilvC1.
(9) (R)-2,3-Dihydroxy-3-methylpentanoate <=> (S)-3-Methyl-2-oxopentanoic acid. (R)-2,3-Dihydroxy-3-methylpentanoate <=> (S)-3-Methyl-2-oxopentanoic acid + H2O (R05070, EC 4.2.1.9). Catalysed by dihydroxy-acid dehydratase: GCM10017557_08000, ilvD.
(10) (S)-3-Methyl-2-oxopentanoic acid <=> L-Isoleucine. L-Isoleucine + 2-Oxoglutarate <=> (S)-3-Methyl-2-oxopentanoic acid + L-Glutamate (R02199, EC 2.6.1.42). Catalysed by branched-chain amino acid aminotransferase: ilvE, GCM10017557_67800.

Reaction sequence 6
(1) 5-Phospho-alpha-D-ribose 1-diphosphate + L-Glutamine <=> 5-Phosphoribosylamine. 5-Phosphoribosylamine + Diphosphate + L-Glutamate <=> L-Glutamine + 5-Phospho-alpha-D-ribose 1-diphosphate + H2O (R01072, EC 2.4.2.14). Catalysed by amidophosphoribosyltransferase: purF (GCM10017557_39930).
(2) 5-Phosphoribosylamine <=> 5'-Phosphoribosylglycinamide. ATP + 5-Phosphoribosylamine + Glycine <=> ADP + Orthophosphate + 5'-Phosphoribosylglycinamide (R04144, EC 6.3.4.13). Catalysed by phosphoribosylamine---glycine ligase: purD (GCM10017557_40070).
(3) 5'-Phosphoribosylglycinamide <=> 5'-Phosphoribosyl-N-formylglycinamide. 10-Formyltetrahydrofolate + 5'-Phosphoribosylglycinamide <=> Tetrahydrofolate + 5'-Phosphoribosyl-N-formylglycinamide (R04325, EC 2.1.2.2). Catalysed by phosphoribosylglycinamide formyltransferase 1: purN (GCM10017557_30940).
(4) 5'-Phosphoribosyl-N-formylglycinamide <=> 2-(Formamido)-N1-(5'-phosphoribosyl)acetamidine. ATP + 5'-Phosphoribosyl-N-formylglycinamide + L-Glutamine + H2O <=> ADP + Orthophosphate + 2-(Formamido)-N1-(5'-phosphoribosyl)acetamidine + L-Glutamate (R04463, EC 6.3.5.3). Catalysed by phosphoribosylformylglycinamidine synthase subunit PurS: purS (GCM10017557_39980); phosphoribosylformylglycinamidine synthase subunit PurQ / glutaminase: purQ (GCM10017557_39970); phosphoribosylformylglycinamidine synthase subunit PurL: purL (GCM10017557_39960).
(5) 2-(Formamido)-N1-(5'-phosphoribosyl)acetamidine <=> Aminoimidazole ribotide. ATP + 2-(Formamido)-N1-(5'-phosphoribosyl)acetamidine <=> ADP + Orthophosphate + Aminoimidazole ribotide (R04208, EC 6.3.3.1). Catalysed by phosphoribosylformylglycinamidine cyclo-ligase: purM (GCM10017557_39920).
(6) Aminoimidazole ribotide <=> 5-Carboxyamino-1-(5-phospho-D-ribosyl)imidazole. ATP + Aminoimidazole ribotide + HCO3- <=> ADP + Orthophosphate + 5-Carboxyamino-1-(5-phospho-D-ribosyl)imidazole (R07404, EC 6.3.4.18). Catalysed by 5-(carboxyamino)imidazole ribonucleotide synthase: purK (GCM10017557_31680).
(7) 5-Carboxyamino-1-(5-phospho-D-ribosyl)imidazole <=> 1-(5-Phospho-D-ribosyl)-5-amino-4-imidazolecarboxylate (R07405, EC 5.4.99.18). Catalysed by 5-(carboxyamino)imidazole ribonucleotide mutase: purE (GCM10017557_31670).
(8) 1-(5-Phospho-D-ribosyl)-5-amino-4-imidazolecarboxylate <=> 1-(5'-Phosphoribosyl)-5-amino-4-(N-succinocarboxamide)-imidazole. ATP + 1-(5-Phospho-D-ribosyl)-5-amino-4-imidazolecarboxylate + L-Aspartate <=> ADP + Orthophosphate + 1-(5'-Phosphoribosyl)-5-amino-4-(N-succinocarboxamide)-imidazole (R04591, EC 6.3.2.6). Catalysed by phosphoribosylaminoimidazole-succinocarboxamide synthase: purC (GCM10017557_40040).
(9) 1-(5'-Phosphoribosyl)-5-amino-4-(N-succinocarboxamide)-imidazole <=> 1-(5'-Phosphoribosyl)-5-amino-4-imidazolecarboxamide. 1-(5'-Phosphoribosyl)-5-amino-4-(N-succinocarboxamide)-imidazole <=> Fumarate + 1-(5'-Phosphoribosyl)-5-amino-4-imidazolecarboxamide (R04559, EC 4.3.2.2). Catalysed by adenylosuccinate lyase: GCM10017557_71170.
(10) 1-(5'-Phosphoribosyl)-5-amino-4-imidazolecarboxamide <=> 1-(5'-Phosphoribosyl)-5-formamido-4-imidazolecarboxamide. 10-Formyltetrahydrofolate + 1-(5'-Phosphoribosyl)-5-amino-4-imidazolecarboxamide <=> Tetrahydrofolate + 1-(5'-Phosphoribosyl)-5-formamido-4-imidazolecarboxamide (R04560, EC 2.1.2.3). Catalysed by phosphoribosylaminoimidazolecarboxamide formyltransferase / IMP cyclohydrolase: purH (GCM10017557_30930).
(11) 1-(5'-Phosphoribosyl)-5-formamido-4-imidazolecarboxamide <=> IMP. IMP + H2O <=> 1-(5'-Phosphoribosyl)-5-formamido-4-imidazolecarboxamide (R01127, EC 3.5.4.10). Catalysed by phosphoribosylaminoimidazolecarboxamide formyltransferase / IMP cyclohydrolase: purH.

Reaction sequence 7
(1) alpha-D-Glucose <=> alpha-D-Glucose 6-phosphate. ATP + alpha-D-Glucose <=> ADP + alpha-D-Glucose 6-phosphate (R01786, EC 2.7.1.2). Catalysed by glucokinase: GCM10017557_14820, GCM10017557_17820, GCM10017557_37760, glkA (GCM10017557_60720), GCM10017557_74910. Alternatively: Polyphosphate + alpha-D-Glucose <=> Polyphosphate + alpha-D-Glucose 6-phosphate (R02189, EC 2.7.1.63). Catalysed by polyphosphate glucokinase: GCM10017557_28430.
(2) alpha-D-Glucose 6-phosphate <=> D-Fructose 6-phosphate. Reaction R13199 (pgi1, pgi2), as in step 9 of reaction sequence 3.
(3) D-Fructose 6-phosphate <=> D-Fructose 1,6-bisphosphate. ATP + D-Fructose 6-phosphate <=> ADP + D-Fructose 1,6-bisphosphate (R00756, EC 2.7.1.11). Catalysed by ATP-dependent phosphofructokinase / diphosphate-dependent phosphofructokinase: pfkA2 (GCM10017557_24890), pfkA1 (GCM10017557_60790), pfkA3 (GCM10017557_71980).
(4) D-Fructose 1,6-bisphosphate <=> Glycerone phosphate + D-Glyceraldehyde 3-phosphate (R01068, EC 4.1.2.13). Catalysed by fructose-bisphosphate aldolase, class II: GCM10017557_02030, fba (GCM10017557_44890).
(5) Glycerone phosphate <=> D-Glyceraldehyde 3-phosphate. D-Glyceraldehyde 3-phosphate <=> Glycerone phosphate (R01015, EC 5.3.1.1). Catalysed by triosephosphate isomerase (TIM): GCM10017557_02960, tpiA (GCM10017557_63030).
(6) D-Glyceraldehyde 3-phosphate <=> 3-Phospho-D-glyceroyl phosphate. D-Glyceraldehyde 3-phosphate + Orthophosphate + NAD+ <=> 3-Phospho-D-glyceroyl phosphate + NADH + H+ (R01061, EC 1.2.1.12). Catalysed by glyceraldehyde 3-phosphate dehydrogenase (phosphorylating): GCM10017557_02040, gap (GCM10017557_63010).
(7) 3-Phospho-D-glyceroyl phosphate <=> 3-Phospho-D-glycerate. ATP + 3-Phospho-D-glycerate <=> ADP + 3-Phospho-D-glyceroyl phosphate (R01512, EC 2.7.2.3). Catalysed by phosphoglycerate kinase: pgk (GCM10017557_63020).
(8) 3-Phospho-D-glycerate <=> 2-Phospho-D-glycerate. 2-Phospho-D-glycerate <=> 3-Phospho-D-glycerate (R01518, EC 5.4.2.11). Catalysed by 2,3-bisphosphoglycerate-dependent phosphoglycerate mutase: gpmA (GCM10017557_38410).
(9) 2-Phospho-D-glycerate <=> Phosphoenolpyruvate. 2-Phospho-D-glycerate <=> Phosphoenolpyruvate + H2O (R00658, EC 4.2.1.11). Catalysed by enolase 1/2/3: eno1 (GCM10017557_32200).
(10) Phosphoenolpyruvate <=> Pyruvate. ATP + Pyruvate <=> ADP + Phosphoenolpyruvate (R00200, EC 2.7.1.40). Catalysed by pyruvate kinase: GCM10017557_24920, GCM10017557_62080.

Reaction sequence 8
(1) 5-Phospho-alpha-D-ribose 1-diphosphate <=> 1-(5-Phospho-D-ribosyl)-ATP. 1-(5-Phospho-D-ribosyl)-ATP + Diphosphate <=> ATP + 5-Phospho-alpha-D-ribose 1-diphosphate (R01071, EC 2.4.2.17). Catalysed by ATP phosphoribosyltransferase: hisG (GCM10017557_68820).
(2) 1-(5-Phospho-D-ribosyl)-ATP <=> Phosphoribosyl-AMP. 1-(5-Phospho-D-ribosyl)-ATP + H2O <=> Phosphoribosyl-AMP + Diphosphate (R04035, EC 3.6.1.31). Catalysed by phosphoribosyl-ATP pyrophosphohydrolase: hisE (GCM10017557_68810).
(3) Phosphoribosyl-AMP <=> 5-(5-Phospho-D-ribosylaminoformimino)-1-(5-phosphoribosyl)-imidazole-4-carboxamide. Phosphoribosyl-AMP + H2O <=> 5-(5-Phospho-D-ribosylaminoformimino)-1-(5-phosphoribosyl)-imidazole-4-carboxamide (R04037, EC 3.5.4.19). Catalysed by phosphoribosyl-AMP cyclohydrolase: GCM10017557_61550.
(4) 5-(5-Phospho-D-ribosylaminoformimino)-1-(5-phosphoribosyl)-imidazole-4-carboxamide <=> N-(5'-Phospho-D-1'-ribulosylformimino)-5-amino-1-(5''-phospho-D-ribosyl)-4-imidazolecarboxamide (R04640, EC 5.3.1.16). Catalysed by phosphoribosyl isomerase A: priA (GCM10017557_61490).
(5) N-(5'-Phospho-D-1'-ribulosylformimino)-5-amino-1-(5''-phospho-D-ribosyl)-4-imidazolecarboxamide <=> D-erythro-1-(Imidazol-4-yl)glycerol 3-phosphate. N-(5'-Phospho-D-1'-ribulosylformimino)-5-amino-1-(5''-phospho-D-ribosyl)-4-imidazolecarboxamide + L-Glutamine <=> D-erythro-1-(Imidazol-4-yl)glycerol 3-phosphate + 1-(5'-Phosphoribosyl)-5-amino-4-imidazolecarboxamide + L-Glutamate (R04558, EC 4.3.2.10). Catalysed by imidazole glycerol-phosphate synthase subunit HisF: hisF (GCM10017557_61510); imidazole glycerol-phosphate synthase subunit HisH: hisH (GCM10017557_61480).
(6) D-erythro-1-(Imidazol-4-yl)glycerol 3-phosphate <=> 3-(Imidazol-4-yl)-2-oxopropyl phosphate. D-erythro-1-(Imidazol-4-yl)glycerol 3-phosphate <=> 3-(Imidazol-4-yl)-2-oxopropyl phosphate + H2O (R03457, EC 4.2.1.19). Catalysed by imidazoleglycerol-phosphate dehydratase: hisB (GCM10017557_61460).
(7) 3-(Imidazol-4-yl)-2-oxopropyl phosphate <=> L-Histidinol phosphate. L-Histidinol phosphate + 2-Oxoglutarate <=> 3-(Imidazol-4-yl)-2-oxopropyl phosphate + L-Glutamate (R03243, EC 2.6.1.9). Catalysed by histidinol-phosphate aminotransferase: pat (GCM10017557_41330), hisC (GCM10017557_61450), GCM10017557_64030.
(8) L-Histidinol phosphate <=> L-Histidinol. L-Histidinol phosphate + H2O <=> L-Histidinol + Orthophosphate (R03013, EC 3.1.3.15). Catalysed by histidinol-phosphatase: hisN (GCM10017557_26890).
(9) L-Histidinol <=> L-Histidinal. L-Histidinol + NAD+ <=> L-Histidinal + NADH + H+ (R03012, EC 1.1.1.23). Catalysed by histidinol dehydrogenase: hisD (GCM10017557_61440).
(10) L-Histidinal <=> L-Histidine. L-Histidinal + H2O + NAD+ <=> L-Histidine + NADH + H+ (R01163, EC 1.1.1.23). Catalysed by histidinol dehydrogenase: hisD.

Reaction sequence 9
(1) L-Aspartate <=> 4-Phospho-L-aspartate. ATP + L-Aspartate <=> ADP + 4-Phospho-L-aspartate (R00480, EC 2.7.2.4). Catalysed by aspartate kinase: GCM10017557_45140.
(2) 4-Phospho-L-aspartate <=> L-Aspartate 4-semialdehyde. L-Aspartate 4-semialdehyde + Orthophosphate + NADP+ <=> 4-Phospho-L-aspartate + NADPH + H+ (R02291, EC 1.2.1.11). Catalysed by aspartate-semialdehyde dehydrogenase: asd (GCM10017557_45150), asd (GCM10017557_54900).
(3) L-Aspartate 4-semialdehyde <=> (2S,4S)-4-Hydroxy-2,3,4,5-tetrahydrodipicolinate. L-Aspartate 4-semialdehyde + Pyruvate <=> (2S,4S)-4-Hydroxy-2,3,4,5-tetrahydrodipicolinate + H2O (R10147, EC 4.3.3.7). Catalysed by 4-hydroxy-tetrahydrodipicolinate synthase: dapA (GCM10017557_02090), dapA2 (GCM10017557_21620), GCM10017557_56160, dapA1 (GCM10017557_63340), GCM10017557_63680.

The pathway described above: Metabolic pathways - Streptomyces aurantiacus
KEGG pathway sgm01100
Class: Pathway map
